Fischerella-sp-NIES-3754 (paromita98/RECONSTRUCTION-OF-GENOME-SCALE-METABOLIC-MODEL): inosine-5'-phosphate biosynthesis III
Organism: an organism or community that the file does not name
8 reactions and 4 genes.

reaction | equation | compartment | EC | gene rule | PMID
rxn00800_c0: N6-(1,2-dicarboxyethyl)AMP AMP-lyase (fumarate-forming) | Adenylosuccinate <=> AMP + Fumarate | cytosol | 4.3.2.2 | NZ_AP017305_1_581681_582973 | -
rxn03136_c0: 1-(5'-Phosphoribosyl)-5-amino-4-(N-succinocarboxamide)-imidazole AMP-lyase | SAICAR <=> H+ + Fumarate + AICAR | cytosol | 4.3.2.2 | NZ_AP017305_1_581681_582973 | -
rxn00832_c0: IMP 1,2-hydrolase (decyclizing) | H2O + IMP <=> FAICAR | cytosol | 3.5.4.10 | NZ_AP017305_1_5167932_5169461 | -
rxn05114_c0: 5-amino-1-(5-phospho-D-ribosyl)imidazole:carbon-dioxide ligase (ADP-forming) | ATP + H2CO3 + AIR => Phosphate + H+ + ADP + 5-phosphoribosyl-5-carboxyaminoimidazole | cytosol | 6.3.4.18 | - | -
rxn05115_c0: 5-carboxyamino-1-(5-phospho-D-ribosyl)imidazole carboxymutase | 5-phosphoribosyl-5-carboxyaminoimidazole <=> 5'-Phosphoribosyl-4-carboxy-5-aminoimidazole | cytosol | 5.4.99.18 | - | -
rxn03147_c0: 1-(5-Phosphoribosyl)-5-amino-4-carboxyimidazole:L-aspartate ligase (ADP-forming) | ATP + L-Aspartate + 5'-Phosphoribosyl-4-carboxy-5-aminoimidazole => Phosphate + H+ + ADP + SAICAR | cytosol | 6.3.2.6 | NZ_AP017305_1_4411045_4411758 | -
rxn05229_c0: NCAIR synthetase and NCAIR mutase | ATP + H2CO3 + AIR => Phosphate + H+ + ADP + 5'-Phosphoribosyl-4-carboxy-5-aminoimidazole | cytosol | - | NZ_AP017305_1_175196_174444 | -
rxn10053_c0: phosphoribosylaminoimidazole carboxylase (ATP-dependent) | H2O + CO2 + ATP + AIR => Phosphate + 2 H+ + ADP + 5'-Phosphoribosyl-4-carboxy-5-aminoimidazole | cytosol | 6.3.4.18 | - | -

Genes: NZ_AP017305_1_581681_582973, NZ_AP017305_1_5167932_5169461, NZ_AP017305_1_4411045_4411758, NZ_AP017305_1_175196_174444